One subsystem of EMBL GEMs Chlorobium phaeobacteroides BS1, a genome-scale metabolic model of Chlorobium phaeobacteroides BS1: 5 reactions and 3 genes.
The model file names no subsystems; reactions are grouped by the subsystem or pathway that their identifiers have in BiGG, VMH, KEGG or MetaCyc, so a group may be only a fragment of its pathway.

1. Dihydroxy acid dehydratase  2 3 dihydroxy 3 methylpentanoate
   (R)-2,3-Dihydroxy-3-methylpentanoate => H2O + R 2 Oxo 3 methylpentanoate  (cytosol)
   Genes: WP_041471617.1

2. Isoleucine dehydrogenase, EC 1.4.1.20, 1.4.1.9
   H2O + L-Isoleucine + Nicotinamide adenine dinucleotide <=> H+ + Nicotinamide adenine dinucleotide - reduced + Ammonium + R 2 Oxo 3 methylpentanoate  (cytosol)

3. Imidazole glycerol 3 phosphate synthase, EC 2.4.2.-, 4.1.3.-, 4.3.2.
   L-Glutamine + 5-[(5-phospho-1-deoxyribulos-1-ylamino)methylideneamino]-1-(5-phosphoribosyl)imidazole-4-carboxamide => 5-Amino-1-(5-Phospho-D-ribosyl)imidazole-4-carboxamide + D-erythro-1-(Imidazol-4-yl)glycerol 3-phosphate + L-Glutamate + 2 H+  (cytosol)
   Genes: WP_012475130.1

4. Histidinol phosphate transaminase, EC 2.6.1.9
   L-Glutamate + 3-(Imidazol-4-yl)-2-oxopropyl phosphate => 2-Oxoglutarate + H+ + L-Histidinol phosphate  (cytosol)
   Genes: WP_012473929.1

5. 2 keto 4 methylthiobutyrate transamination
   L-Aspartate + 2-keto-4-methylthiobutyrate => L-Methionine + Oxaloacetate  (cytosol)

Subsystem: Amino acids and related molecules